Organism: Homo sapiens
Category: Metabolic

Description
A triglyceride (TG, triacylglycerol, TAG, or triacylglyceride) is an ester derived from glycerol and three fatty acids. Triglycerides are the main constituents of body fat in humans and other animals, as well as vegetable fat. They are also present in the blood to enable the bidirectional transference of adipose fat and blood glucose from the liver, and are a major component of human skin oils. (Wikipedia) De novo biosynthesis of triglycerides is also known as the phosphatidic acid pathway, and it is mainly associated with the liver and adipose tissue. All membrane-localized enzymes are coloured dark green in the image. First, dihydroxyacetone phosphate (or glycerone phosphate) from glycolysis is used by the cytosolic enzyme glycerol-3-phosphate dehydrogenase [NAD(+)] to synthesize sn-glycerol 3-phosphate. Second, the mitochondrial outer membrane enzyme glycerol-3-phosphate acyltransferase esterifies an acyl-group to the sn-1 position of sn-glycerol 3-phosphate to form 1-acyl-sn-glycerol 3-phosphate (lysophosphatidic acid or LPA). The next three steps are localized to the endoplasmic reticulum membrane. The enzyme 1-acyl-sn-glycerol-3-phosphate acyltransferase converts LPA into phosphatidic acid (1,2-diacyl-sn-glycerol 3-phosphate) by esterifying an acyl-group to the sn-2 position of the glycerol backbone. Next, magnesium-dependent phosphatidate phosphatase catalyzes the conversion of phosphatidic acid into diacylglycerol. Last, the enzyme diacylglycerol O-acyltransferase synthesizes triacylglycerol from diacylglycerol and a fatty acyl-CoA.

Steps
1. NADH + Dihydroxyacetone phosphate + Hydrogen Ion => NAD + Glycerol 3-phosphate; enzyme: Glycerol-3-phosphate dehydrogenase [NAD(+)], cytoplasmic (GPD1)
2. Tetracosanoyl-CoA + Glycerol 3-phosphate => Coenzyme A + LPA(24:0/0:0); enzyme: Glycerol-3-phosphate acyltransferase 1, mitochondrial (GPAM)
3. LPA(24:0/0:0) + Eicosatetraenoyl-CoA => Coenzyme A + PA(24:0/20:4(8Z,11Z,14Z,17Z)); enzyme: 1-acyl-sn-glycerol-3-phosphate acyltransferase alpha (AGPAT1)
4. Water + PA(24:0/20:4(8Z,11Z,14Z,17Z)) => DG(24:0/20:4(8Z,11Z,14Z,17Z)/0:0) + Phosphate; enzyme: Phosphatidate phosphatase LPIN1 (LPIN1)
5. DG(24:0/20:4(8Z,11Z,14Z,17Z)/0:0) + Erucoyl-CoA => Coenzyme A + TG(24:0/20:4(8Z,11Z,14Z,17Z)/22:1(13Z)); enzyme: Diacylglycerol O-acyltransferase 1 (DGAT1)

Linked pathways
Glycolysis via Dihydroxyacetone phosphate

Proteins
Glycerol-3-phosphate acyltransferase 1, mitochondrial (GPAM, Q9HCL2); Glycerol-3-phosphate dehydrogenase [NAD(+)], cytoplasmic (GPD1, P21695); 1-acyl-sn-glycerol-3-phosphate acyltransferase alpha (AGPAT1, Q99943); Diacylglycerol O-acyltransferase 1 (DGAT1, O75907); Phosphatidate phosphatase LPIN1 (LPIN1, Q14693)

Metabolites
Coenzyme A; DG(24:0/20:4(8Z,11Z,14Z,17Z)/0:0); Dihydroxyacetone phosphate; Eicosatetraenoyl-CoA; Erucoyl-CoA; Glycerol 3-phosphate; Hydrogen Ion; LPA(24:0/0:0); NAD; NADH; PA(24:0/20:4(8Z,11Z,14Z,17Z)); Phosphate; TG(24:0/20:4(8Z,11Z,14Z,17Z)/22:1(13Z)); Tetracosanoyl-CoA; Water

References
PMID 18238778, PMID 21873652, PMID 16214399, PMID 8944226, PMID 24549054, PMID 7772607, PMID 14702039, PMID 17974005

Pathway: De Novo Triacylglycerol Biosynthesis TG(24:0/20:4(8Z,11Z,14Z,17Z)/22:1(13Z)) (SMP0020562, PW021437)